459 (emmaatlls/git_repository_emma): Alternate Carbon and Nitrogen source, D Amino acids Metabolism
Organism: an organism or community that the file does not name
10 reactions and 3 genes.
The model file names no subsystems; reactions are grouped by the subsystem or pathway that their identifiers have in BiGG, VMH, KEGG or MetaCyc, so a group may be only a fragment of its pathway.

1. D Amino acid dehydrogenase  tyr D
   FAD + H2O + D Tyrosine + 2 H+ → 3-(4-Hydroxyphenyl)pyruvate + FADH2 + Ammonium  (cytosol)
   Genes: FOINLA_06038 or FOINLA_06480

2. D Amino acid dehydrogenase  val D
   FAD + H2O + D Valine + 2 H+ → 3-Methyl-2-oxobutanoate + FADH2 + Ammonium  (cytosol)
   Genes: FOINLA_06038 or FOINLA_06480

3. D Amino acid dehydrogenase  arg D
   D-Arginine + FAD + H2O → 2-Oxoarginine + FADH2 + Ammonium  (cytosol)
   Genes: FOINLA_06038 or FOINLA_06480

4. D Amino acid dehydrogenase  leu D
   FAD + H2O + D Leucine + 2 H+ → 4-Methyl-2-oxopentanoate + FADH2 + Ammonium  (cytosol)
   Genes: FOINLA_06038 or FOINLA_06480

5. D Amino acid dehydrogenase  D met
   FAD + H2O + D-Methionine → 2-keto-4-methylthiobutyrate + FADH2 + Ammonium  (cytosol)
   Genes: FOINLA_06038 or FOINLA_06480

6. D Amino acid dehydrogenase  orn D
   FAD + H2O + D-Ornithine → 5-Amino-2-oxopentanoate + FADH2 + Ammonium  (cytosol)
   Genes: FOINLA_06038 or FOINLA_06480

7. D Amino acid dehydrogenase  pro D
   FAD + D-Proline → 1-Pyrroline-2-carboxylate + FADH2  (cytosol)
   Genes: FOINLA_06038 or FOINLA_06480

8. Delta1 piperideine 2 carboxylate reductase
   1-Pyrroline-2-carboxylate + 2 H+ + NADPH → NADP+ + L-Proline  (cytosol)
   Genes: FOINLA_07308

9. D Amino acid dehydrogenase  ser D
   FAD + H2O + D-Serine → FADH2 + Hydroxypyruvate + Ammonium  (cytosol)
   Genes: FOINLA_06038

10. Cysteine racemase
   L-Cysteine ⇌ D-Cysteine  (cytosol)

Genes: FOINLA_07308, FOINLA_06038, FOINLA_06480